# De Novo Triacylglycerol Biosynthesis TG(18:3(6Z,9Z,12Z)/18:1(9Z)/20:4(8Z,11Z,14Z,17Z)) (PW139428)

Organism: Mus musculus
Category: Metabolic
Propagated by homology from PW025416

## Description
A triglyceride (TG, triacylglycerol, TAG, or triacylglyceride) is an ester derived from glycerol and three fatty acids. Triglycerides are the main constituents of body fat in humans and other animals, as well as vegetable fat. They are also present in the blood to enable the bidirectional transference of adipose fat and blood glucose from the liver, and are a major component of human skin oils. (Wikipedia) De novo biosynthesis of triglycerides is also known as the phosphatidic acid pathway, and it is mainly associated with the liver and adipose tissue. All membrane-localized enzymes are coloured dark green in the image. First, dihydroxyacetone phosphate (or glycerone phosphate) from glycolysis is used by the cytosolic enzyme glycerol-3-phosphate dehydrogenase [NAD(+)] to synthesize sn-glycerol 3-phosphate. Second, the mitochondrial outer membrane enzyme glycerol-3-phosphate acyltransferase esterifies an acyl-group to the sn-1 position of sn-glycerol 3-phosphate to form 1-acyl-sn-glycerol 3-phosphate (lysophosphatidic acid or LPA). The next three steps are localized to the endoplasmic reticulum membrane. The enzyme 1-acyl-sn-glycerol-3-phosphate acyltransferase converts LPA into phosphatidic acid (1,2-diacyl-sn-glycerol 3-phosphate) by esterifying an acyl-group to the sn-2 position of the glycerol backbone. Next, magnesium-dependent phosphatidate phosphatase catalyzes the conversion of phosphatidic acid into diacylglycerol. Last, the enzyme diacylglycerol O-acyltransferase synthesizes triacylglycerol from diacylglycerol and a fatty acyl-CoA.

## Proteins
Glycerol-3-phosphate dehydrogenase [NAD(+)], cytoplasmic (Gpd1, P13707); Glycerol-3-phosphate dehydrogenase [NAD(+)], cytoplasmic (Gpd1, Q5DTS5); Glycerol-3-phosphate acyltransferase; 1-acyl-sn-glycerol-3-phosphate acyltransferase

## Genes in the diagram
Gpam, Agpat1, Lpin1, Dgat1

## Metabolites
Coenzyme A; DG(18:3(6Z,9Z,12Z)/18:1(9Z)/0:0); Dihydroxyacetone phosphate; Eicosatetraenoyl-CoA; Glycerol 3-phosphate; Hydrogen Ion; LysoPA(18:3(6Z,9Z,12Z)/0:0); NAD; NADH; Oleoyl-CoA; PA(18:3(6Z,9Z,12Z)/18:1(9Z)); Phosphate; TG(18:3(6Z,9Z,12Z)/18:1(9Z)/20:4(8Z,11Z,14Z,17Z)); Water; γ-Linolenoyl-CoA

## Reactions among these elements
1. Dihydroxyacetone phosphate + NADH => Glycerol 3-phosphate + NAD; catalysed by Glycerol-3-phosphate dehydrogenase [NAD(+)], cytoplasmic (Gpd1)
2. γ-Linolenoyl-CoA + Glycerol 3-phosphate => Coenzyme A + LysoPA(18:3(6Z,9Z,12Z)/0:0); catalysed by Glycerol-3-phosphate acyltransferase (Gpam)
3. LysoPA(18:3(6Z,9Z,12Z)/0:0) + Oleoyl-CoA => Coenzyme A + PA(18:3(6Z,9Z,12Z)/18:1(9Z)); catalysed by 1-Acyl-sn-glycerol-3-phosphate acyltransferase
4. PA(18:3(6Z,9Z,12Z)/18:1(9Z)) + Water => DG(18:3(6Z,9Z,12Z)/18:1(9Z)/0:0) + Phosphate; catalysed by Phosphatidate phosphatase
5. DG(18:3(6Z,9Z,12Z)/18:1(9Z)/0:0) + Eicosatetraenoyl-CoA => TG(18:3(6Z,9Z,12Z)/18:1(9Z)/20:4(8Z,11Z,14Z,17Z)) + Coenzyme A; catalysed by Diacylglycerol O-acyltransferase